Terpenoid backbone biosynthesis in Streptococcus pneumoniae TIGR4
Subsystem of 170187.11 (emmamglass/PATHGENN), a genome-scale metabolic model of Streptococcus pneumoniae TIGR4. It holds 10 reactions and 7 genes.
The model file names no subsystems; reactions are grouped by the subsystem or pathway that their identifiers have in BiGG, VMH, KEGG or MetaCyc, so a group may be only a fragment of its pathway.
Identifiers like spn:SP_0383 are KEGG genes, often of other species, which seem to stand in for this genome's matching genes.

- 5-phosphomevalonate + ATP + H+ <=> 5-diphosphomevalonate + ADP in the cytosol. Atp:(R)-5-Phosphomevalonate Phosphotransferase (EC 2.7.4.2), encoded by spn:SP_0383.
- 5-diphosphomevalonate + ATP => Isopentenyldiphosphate + ADP + Phosphate + CO2 in the cytosol. Atp:(R)-5-Diphosphomevalonate Carboxy-Lyase (Adding Atp; Isopentenyl-Diphosphate-Forming) (EC 4.1.1.33), encoded by spn:SP_0382.
- Isopentenyldiphosphate + Geranyldiphosphate => PPi + Farnesyldiphosphate + H+ in the cytosol. (2E,6E)-farnesyl diphosphate synthase (EC 2.5.1.10), encoded by spn:SP_1205.
- Isopentenyldiphosphate + Farnesyldiphosphate => Geranylgeranyl diphosphate + PPi + H+ in the cytosol. Trans,Trans-Farnesyl-Diphosphate:Isopentenyl-Diphosphate Farnesyltranstransferase (EC 2.5.1.29), encoded by spn:SP_1205.
- DMAPP + Isopentenyldiphosphate => PPi + H+ + Geranyldiphosphate in the cytosol. (2E,6E)-farnesyl diphosphate synthetase (EC 2.5.1.1), encoded by spn:SP_1205.
- trans,trans,cis-Geranylgeranyl diphosphate + 7 Isopentenyldiphosphate => Bactoprenyl diphosphate + 7 PPi + 7 H+ in the cytosol. Di-Trans,Poly-Cis-Decaprenyl-Diphosphate:Isopentenyl-Diphosphate (EC 2.5.1.31), encoded by spn:SP_0261.
- Isopentenyldiphosphate <=> DMAPP in the cytosol. Isopentenylpyrophosphate Isomerase (EC 5.3.3.2), encoded by spn:SP_0384.
- Mevalonic acid + 2 NAD + CoA <=> 2 NADH + 2 H+ + HMG-CoA in the cytosol. Hydroxymethylglutaryl-Coa Reductase (EC 1.1.1.88), encoded by spn:SP_1726.
- 1-Hydroxy-2-methyl-2-butenyl 4-diphosphate + NADH + H+ => H2O + NAD + DMAPP in the cytosol. (E)-4-hydroxy-3-methylbut-2-en-1-yl diphosphate reductase (EC 1.17.1.2), encoded by sth:STH1670.
- NADPH + H+ + 1-Hydroxy-2-methyl-2-butenyl 4-diphosphate => H2O + NADP + Isopentenyldiphosphate in the cytosol. (E)-4-hydroxy-3-methylbut-2-en-1-yl diphosphate reductase (EC 1.17.1.2), encoded by sth:STH1670.

Genes: spn:SP_1205, spn:SP_0383, spn:SP_0261, spn:SP_1726, spn:SP_0384, spn:SP_0382, sth:STH1670